# Cardiolipin Biosynthesis CL(18:1(11Z)/22:5(4Z,7Z,10Z,13Z,16Z)/20:4(5Z,8Z,11Z,14Z)/22:5(7Z,10Z,13Z,16Z,19Z)) (SMP0094249, PW095270)

Organism: Rattus norvegicus
Category: Metabolic

## Description
Cardiolipin (CL) is an important component of the inner mitochondrial membrane where it constitutes about 20% of the total lipid composition. It is essential for the optimal function of numerous enzymes that are involved in mitochondrial energy metabolism (Wikipedia). Cardiolipin biosynthesis occurs mainly in the mitochondria, but there also exists an alternative synthesis route for CDP-diacylglycerol that takes place in the endoplasmic reticulum. This second route may supplement this pathway. All membrane-localized enzymes are coloured dark green in the image. First, dihydroxyacetone phosphate (or glycerone phosphate) from glycolysis is used by the cytosolic enzyme glycerol-3-phosphate dehydrogenase [NAD(+)] to synthesize sn-glycerol 3-phosphate. Second, the mitochondrial outer membrane enzyme glycerol-3-phosphate acyltransferase esterifies an acyl-group to the sn-1 position of sn-glycerol 3-phosphate to form 1-acyl-sn-glycerol 3-phosphate (lysophosphatidic acid or LPA). Third, the enzyme 1-acyl-sn-glycerol-3-phosphate acyltransferase converts LPA into phosphatidic acid (PA or 1,2-diacyl-sn-glycerol 3-phosphate) by esterifying an acyl-group to the sn-2 position of the glycerol backbone. PA is then transferred to the inner mitochondrial membrane to continue cardiolipin synthesis. Fourth, magnesium-dependent phosphatidate cytidylyltransferase catalyzes the conversion of PA into CDP-diacylglycerol. Fifth, CDP-diacylglycerol--glycerol-3-phosphate 3-phosphatidyltransferase synthesizes phosphatidylglycerophosphate (PGP). Sixth, phosphatidylglycerophosphatase and protein-tyrosine phosphatase dephosphorylates PGP to form phosphatidylglycerol (PG). Last, cardiolipin synthase catalyzes the synthesis of cardiolipin by transferring a phosphatidyl group from a second CDP-diacylglycerol to PG. It requires a divalent metal cation cofactor.

## Reactions and transport
1. NADH + Dihydroxyacetone phosphate + Hydrogen Ion => NAD + Glycerol 3-phosphate; catalysed by Glycerol-3-phosphate dehydrogenase [NAD(+)], cytoplasmic (Gpd1l)
2. Glycerol 3-phosphate + cis-Vaccenoyl-CoA => Coenzyme A + LPA(18:1(11Z)/0:0); catalysed by Glycerol-3-phosphate acyltransferase 2, mitochondrial (Gpat2)
3. Osbondoyl-CoA + LPA(18:1(11Z)/0:0) => Coenzyme A + PA(18:1(11Z)/22:5(4Z,7Z,10Z,13Z,16Z)); catalysed by 1-acylglycerol-3-phosphate O-acyltransferase 1
4. Transport: PA(18:1(11Z)/22:5(4Z,7Z,10Z,13Z,16Z)) [Mitochondrial Outer Membrane] => PA(18:1(11Z)/22:5(4Z,7Z,10Z,13Z,16Z)) [Mitochondrial Inner Membrane]
5. Cytidine triphosphate + PA(18:1(11Z)/22:5(4Z,7Z,10Z,13Z,16Z)) => CDP-DG(18:1(11Z)/22:5(4Z,7Z,10Z,13Z,16Z)) + Pyrophosphate; catalysed by Phosphatidate cytidylyltransferase (Cds2); EC 2.7.7.41
6. CDP-DG(18:1(11Z)/22:5(4Z,7Z,10Z,13Z,16Z)) + Glycerol 3-phosphate => Cytidine monophosphate + PGP(18:1(11Z)/22:5(4Z,7Z,10Z,13Z,16Z)); catalysed by CDP-diacylglycerol--glycerol-3-phosphate 3-phosphatidyltransferase (Pgs1); EC 2.7.8.5
7. Water + PGP(18:1(11Z)/22:5(4Z,7Z,10Z,13Z,16Z)) => PG(18:1(11Z)/22:5(4Z,7Z,10Z,13Z,16Z)) + Phosphate; catalysed by Phosphatidylglycerophosphatase and protein-tyrosine phosphatase 1 (Ptpmt1)
8. PG(18:1(11Z)/22:5(4Z,7Z,10Z,13Z,16Z)) + CDP-DG(20:4(5Z,8Z,11Z,14Z)/22:5(7Z,10Z,13Z,16Z,19Z)) => Cytidine monophosphate + CL(18:1(11Z)/22:5(4Z,7Z,10Z,13Z,16Z)/20:4(5Z,8Z,11Z,14Z)/22:5(7Z,10Z,13Z,16Z,19Z)); catalysed by Cardiolipin synthase (CMP-forming) (Crls1)

## Linked pathways
Glycolysis via Dihydroxyacetone phosphate

## Proteins
Phosphatidate cytidylyltransferase (Cds2, G3V8W2); Phosphatidylglycerophosphatase and protein-tyrosine phosphatase 1 (Ptpmt1, G3V7B6); CDP-diacylglycerol--glycerol-3-phosphate 3-phosphatidyltransferase (Pgs1, D4A5W8); Cardiolipin synthase (CMP-forming) (Crls1, Q5U2V5); Glycerol-3-phosphate dehydrogenase [NAD(+)] (Gpd1l, D3ZAP9); Glycerol-3-phosphate acyltransferase 2, mitochondrial (Gpat2, D3ZI76); 1-acylglycerol-3-phosphate O-acyltransferase 1

## Metabolites
CDP-DG(18:1(11Z)/22:5(4Z,7Z,10Z,13Z,16Z)); CDP-DG(20:4(5Z,8Z,11Z,14Z)/22:5(7Z,10Z,13Z,16Z,19Z)); CL(18:1(11Z)/22:5(4Z,7Z,10Z,13Z,16Z)/20:4(5Z,8Z,11Z,14Z)/22:5(7Z,10Z,13Z,16Z,19Z)); Coenzyme A; Cytidine monophosphate; Cytidine triphosphate; Dihydroxyacetone phosphate; Glycerol 3-phosphate; Hydrogen Ion; LPA(18:1(11Z)/0:0); NAD; NADH; Osbondoyl-CoA; PA(18:1(11Z)/22:5(4Z,7Z,10Z,13Z,16Z)); PG(18:1(11Z)/22:5(4Z,7Z,10Z,13Z,16Z)); PGP(18:1(11Z)/22:5(4Z,7Z,10Z,13Z,16Z)); Phosphate; Pyrophosphate; Water; cis-Vaccenoyl-CoA